One subsystem of 1341656.4 (emmamglass/Bacterial_Pathogens_GENRE_Database), a genome-scale metabolic model of Francisella tularensis subsp. tularensis str. SCHU S4 substr. NR-28534: 11 reactions and 13 genes.
The model file names no subsystems; reactions are grouped by the subsystem or pathway that their identifiers have in BiGG, VMH, KEGG or MetaCyc, so a group may be only a fragment of its pathway.
Identifiers like ftq:RO31_0408 are KEGG genes, often of other species, which seem to stand in for this genome's matching genes.

- R-S-Glutathione + H2O <=> R-S-Cysteinylglycine + L-Glutamate in the cytosol. (5-Glutamyl)-peptide:amino-acid 5-glutamyltransferase (EC 2.3.2.2), encoded by ftu:FTT_1181c.
- H2O + GSH <=> L-Glutamate + Cys-Gly in the cytosol. Glutathione Gamma-Glutamylaminopeptidase (EC 2.3.2.2, 3.4.19.13), encoded by ftu:FTT_1181c.
- ATP + L-Glutamate + L-Cysteine => gamma-Glutamylcysteine + ADP + Phosphate + H+ in the cytosol. Gamma-Glutamylcysteine Synthetase (EC 6.3.2.2), encoded by ftu:FTT_0367c or ftq:RO31_0408 or fre:Franean1_2292.
- ATP + Glycine + gamma-Glutamylcysteine => ADP + Phosphate + GSH + H+ in the cytosol. Glutathione Synthase (EC 6.3.2.3), encoded by ftu:FTT_0926.
- GSH + L-Amino acid <=> (5-L-Glutamyl)-L-amino acid + Cys-Gly in the cytosol. Glutathione:L-Amino-Acid 5-Glutamyltransferase (EC 2.3.2.2), encoded by ftu:FTT_1181c.
- H2O + Cys-Gly <=> L-Cysteine + Glycine in the cytosol. L-cysteinylglycine dipeptidase (EC 3.4.11.1, 3.4.11.2, 3.4.11.23), encoded by ftu:FTT_1793c or fha:CDV26_11670 or ftu:FTT_1094c or ftu:FTT_1318c.
- H2O + R-S-Cysteinylglycine <=> R-S-Alanine + Glycine in the cytosol. Cytosol Aminopeptidase (EC 3.4.11.1, 3.4.11.2, 3.4.11.23), encoded by ftu:FTT_1793c or fha:CDV26_11670 or ftu:FTT_1094c or ftu:FTT_1318c.
- Oxidized glutathione + NADPH + H+ <=> NADP + 2 GSH in the cytosol. Glutathione Reductase (Nadph) (EC 1.6.4.2, 1.8.1.7), encoded by ftu:FTT_0955c.
- H2O2 + 2 GSH => 2 H2O + Oxidized glutathione in the cytosol. GLUTATHIONE PEROXIDASE 6 (EC 1.11.1.9), encoded by ftu:FTT_0733.
- S-Adenosylmethioninamine + Cadaverine <=> Aminopropylcadaverine + H+ + 5-Methylthioadenosine in the cytosol. S-adenosylmethioninamine:cadaverine 3-aminopropyltransferase (EC 2.5.1.16), encoded by ftu:FTT_0431.
- NADP + Isocitrate => NADPH + CO2 + 2-Oxoglutarate in the cytosol. Isocitrate Dehydrogenase (Nadp+) (EC 1.1.1.42), encoded by ftu:FTT_1526c.

Subsystem: Glutathione metabolism